One subsystem of Gut microbiome atlas model msp_0325, a genome-scale metabolic model of Ruminococcus sp. UNK.MGS-30 (metagenomic species pangenome msp_0325): 3 reactions.
The model file names no subsystems; reactions are grouped by the subsystem or pathway that their identifiers have in BiGG, VMH, KEGG or MetaCyc, so a group may be only a fragment of its pathway.

reaction | equation | compartment | EC | gene rule | PMID
Acetyl-CoA:orthophosphate acetyltransferase | Phosphate + Acetyl-CoA + H+ ⇌ CoA + Acetylphosphate | cytosol | 2.3.1.8 | - | -
ATP:acetate phosphotransferase | ADP + Acetylphosphate → ATP + Acetate + H+ | cytosol | 2.7.2.1, 2.7.2.15 | - | -
Taurine:2-oxoglutarate aminotransferase | 2-Oxoglutarate + Taurine ⇌ L-Glutamate + Sulfoacetaldehyde | cytosol | 2.6.1.55 | - | -

Subsystem: Taurine and hypotaurine metabolism